Cardiolipin Biosynthesis CL(12:0/12:0/12:0/28:0) (SMP0005084, PW005882)

Organism: Saccharomyces cerevisiae
Category: Metabolic

Summary
The biosynthesis of cardiolipin (CL) begins in the endoplasmic reticulum. Glycerone phosphate interacts with an NADPH resulting in the release of NADP and glycerol 3-phosphate. Glycerol 3-phosphate reacts with glycerol-3-phosphate O-acyltransferase resulting in the release of 1-acyl-sn-glycerol 3-phosphate (lysophosphatidic acid or LysoPA). The resulting compound reacts with an acyl-CoA via lysophosphatidate acyltransferase, resulting in the release of a phosphatidic acid (PA or 1,2-diacyl-sn-glycerol 3-phosphate). Phosphatidic acid is transported to the mitochondrial outer membrane. Once in, it gets transported into the mitochondrial inner membrane. The phosphatidic acid reacts with cytidine triphosphate through a phosphatidate cytidyltransferase resulting in the release of a CDP-diacylglycerol (CDP-DG). The resulting compound reacts with a glycerol 3-phosphate through a CDP-diacylglycerol-glycerol-3-phosphate 3-phosphatidyltransferase resulting in the release of cytidine monophosphate and phosphatidylglycerophosphate (PGP). PGP reacts with phosphatidylglycerophosphatase GEP4 resulting in the release of phosphatidylglycerol (PG). PG reacts with a CDP-DG through a cardiolipin synthase resulting in the release of CL and cytidine monophosphate. Cardiolipin remodelling begins with the removal of an acyl chain to form 1-monolysocardiolipin (1-MLCL) via the lipase Cld1p. This is followed by the enzyme Taz1p transferring an acyl chain from a phospholipid (e.g. phosphatidylcholine) to reform cardiolipin.

Proteins
Glycerol-3-phosphate O-acyltransferase 2 (GPT2, P36148); Glycerol-3-phosphate O-acyltransferase 1 (SCT1, P32784); acyl-CoA:lyso-phospholipid acyltransferase (ALE1, Q08548); Probable 1-acyl-sn-glycerol-3-phosphate acyltransferase (SLC1, P33333); Lipase 4 (TGL4, P36165); Lysophosphatidic acid:oleoyl-CoA acyltransferase 1 (LOA1, Q06508); Lipase 5 (TGL5, Q12043); CDP-diacylglycerol--glycerol-3-phosphate 3-phosphatidyltransferase (PGS1, P25578); Phosphatidate cytidylyltransferase, mitochondrial (TAM41, P53230); Phosphatidylglycerophosphatase GEP4, mitochondrial (GEP4, P38812); Protein UPS1, mitochondrial (UPS1, Q05776); Mitochondrial distribution and morphology protein 34 (MDM34, P53083); Phosphatidate cytidylyltransferase (CDS1, P38221); Mitochondrial distribution and morphology protein 35 (MDM35, O60200); Maintenance of mitochondrial morphology protein 1 (MMM1, P41800); Mitochondrial distribution and morphology protein 10 (MDM10, P18409); Mitochondrial distribution and morphology protein 12 (MDM12, Q92328); Cardiolipin synthase (CMP-forming) (CRD1, Q07560); lipase Cldp1 (CENPK1137D_3078, N1P9W4); transacylase Taz1p (CENPK1137D_1833, N1NWI7)

Metabolites
(2E)-Hexadecenoyl-CoA; 1-MLCL(0:0/12:0/12:0/28:0); 1-palmitoylglycerol 3-phosphate; 2-MLCL(12:0/12:0/28:0/0:0); CDP-DG(12:0/12:0); CDP-DG(12:0/28:0); CL(12:0/12:0/12:0/28:0); Coenzyme A; Cytidine monophosphate; Cytidine triphosphate; Glycerol 3-phosphate; Glycerone phosphate; Hydrogen Ion; NADP; NADPH; PA(12:0/12:0); PG(12:0/12:0); PGP(12:0/12:0); Palmityl-CoA; Phosphate; Pyrophosphate; Water

Reactions
1. Hydrogen Ion + Glycerone phosphate + NADPH => NADP + Glycerol 3-phosphate
2. (2E)-Hexadecenoyl-CoA + Glycerol 3-phosphate => Coenzyme A + 1-palmitoylglycerol 3-phosphate; catalysed by Glycerol-3-phosphate O-acyltransferase (GPT2, SCT1)
3. Palmityl-CoA + 1-palmitoylglycerol 3-phosphate => Coenzyme A + PA(12:0/12:0); catalysed by oleoyl-CoA: lysophosphatidate acyltransferase (LOA1, ALE1, TGL4, SLC1, TGL5)
4. Transport: PA(12:0/12:0) [Endoplasmic Reticulum] => PA(12:0/12:0) [Mitochondrial Outer Membrane]; transporter: ERMES COMPLEX (MMM1, MDM12, MDM10, MDM34)
5. Transport: PA(12:0/12:0) [Mitochondrial Outer Membrane] => PA(12:0/12:0) [Inner Membrane]; transporter: Ups1/Mdm35p heterodimer (UPS1, MDM35)
6. Cytidine triphosphate + Hydrogen Ion + PA(12:0/12:0) => CDP-DG(12:0/12:0) + Pyrophosphate; catalysed by Phosphatidate cytidylyltransferase (CDS1, TAM41); EC 2.7.7.41
7. CDP-DG(12:0/12:0) + Glycerol 3-phosphate => Cytidine monophosphate + PGP(12:0/12:0) + Hydrogen Ion; catalysed by CDP-diacylglycerol--glycerol-3-phosphate 3-phosphatidyltransferase (PGS1); EC 2.7.8.5
8. Water + PGP(12:0/12:0) => PG(12:0/12:0) + Phosphate; catalysed by Phosphatidylglycerophosphatase GEP4, mitochondrial (GEP4); EC 3.1.3.27
9. PG(12:0/12:0) + CDP-DG(12:0/28:0) => Cytidine monophosphate + CL(12:0/12:0/12:0/28:0) + Hydrogen Ion; catalysed by Cardiolipin synthase (CMP-forming) (CRD1); EC 2.7.8.41
10. CL(12:0/12:0/12:0/28:0) => CL(12:0/12:0/12:0/28:0) (the change is not specified)
11. CL(12:0/12:0/12:0/28:0) => 1-MLCL(0:0/12:0/12:0/28:0); catalysed by lipase Cldp1 (CENPK1137D_3078)
12. 1-MLCL(0:0/12:0/12:0/28:0) => 2-MLCL(12:0/12:0/28:0/0:0)
13. 2-MLCL(12:0/12:0/28:0/0:0) => 2-MLCL(12:0/12:0/28:0/0:0) (the change is not specified)
14. 2-MLCL(12:0/12:0/28:0/0:0) => CL(12:0/12:0/12:0/28:0); catalysed by transacylase Taz1p (CENPK1137D_1833)